One subsystem of SRR9220375.asm1 (Gibbons-Lab/2021_microbiome_course_data), a genome-scale metabolic model of an organism or community that the file does not name: 4 reactions and 8 genes.
The model file names no subsystems; reactions are grouped by the subsystem or pathway that their identifiers have in BiGG, VMH, KEGG or MetaCyc, so a group may be only a fragment of its pathway.

reaction | equation | compartment | EC | gene rule | PMID
FORMATE-DEHYDROGENASE-NADP+-RXN | Formate + NADP+ => CO2 + NADPH | cytosol | - | k141_1206_49 or k141_957_15 | -
FNRR3 | Oxidized ferredoxin + Hydrogen => Reduced ferredoxin + 2 H+ | cytosol | - | k141_1255_1 or k141_526_5 | -
NADH dehydrogenase (ubiquinone-8 & 3.5 protons) | 4.5 H+ [cytosol] + NADH [cytosol] + Ubiquinone-8 [cytosol] => 3.5 H+ [extracellular space] + NAD+ [cytosol] + Ubiquinol-8 [cytosol] | several | 1.6.5.3 | k141_526_4 and k141_526_5 and k141_526_6 | -
Succinyl-coA reductase (NADPH) | H+ + NADPH + Succinyl-CoA <=> CoA + NADP+ + Succinic semialdehyde | cytosol | 1.2.1.76 | k141_368_191 or k141_695_316 | -

Genes: k141_1206_49, k141_957_15, k141_1255_1, k141_526_5, k141_526_4, k141_526_6, k141_368_191, k141_695_316

Subsystem: Oxidoreduction of electron transfer metabolites